One subsystem of 645462.3 (emmamglass/PATHGENN), a genome-scale metabolic model of Clostridioides difficile CD196: 5 reactions and 14 genes.
The model file names no subsystems; reactions are grouped by the subsystem or pathway that their identifiers have in BiGG, VMH, KEGG or MetaCyc, so a group may be only a fragment of its pathway.
The model names genes by KEGG entries, such as crn:CAR_c15250. These are probably homologs, not this organism's own genes.

1. rxn07486, EC 2.7.1.69
   L-Ascorbate + Protein N-pros-phosphohistidine ⇌ L-Ascorbate 6-phosphate + Protein histidine  (cytosol)
   Genes: crn:CAR_c15250 or cdf:CD630_25550 or dpm:FNV33_02195 or pih:UB51_09680 or cdc:CD196_2392 or sga:GALLO_2114 or stb:SGPB_1907 or cdf:CD630_36300 or bcir:C2I06_15950 or cdf:CD630_36290

2. 5-Dehydro-4-deoxy-D-glucarate tartronate-semialdehyde-lyase, EC 4.1.2.20
   5-Dehydro-4-deoxy-D-glucarate ⇌ Tartronate semialdehyde + Pyruvate  (cytosol)
   Genes: cdc:CD196_1881

3. rxn02346, EC 4.1.2.20
   Pyruvate + Tartronate semialdehyde ⇌ 2-Dehydro-3-deoxy-D-glucarate  (cytosol)
   Genes: cdc:CD196_1881

4. L-Galactose:Nad+ 1-Oxidoreductase, EC 1.1.1.122, 1.1.1.316
   L-Galactose + NAD ⇌ L-Galactono-1,4-lactone + NADH + H+  (cytosol)
   Genes: pbk:Back11_08380 or rxy:Rxyl_3006

5. D-Glucuronolactone:NAD+ oxidoreductase, EC 1.2.1.3
   Glucurone + 2 H2O + NAD ⇌ D-Glucarate + NADH + 3 H+  (cytosol)
   Genes: cdc:CD196_2070

Genes: crn:CAR_c15250, cdf:CD630_25550, dpm:FNV33_02195, pih:UB51_09680, cdc:CD196_2392, sga:GALLO_2114, stb:SGPB_1907, cdf:CD630_36300, bcir:C2I06_15950, cdf:CD630_36290, cdc:CD196_1881, pbk:Back11_08380, rxy:Rxyl_3006, cdc:CD196_2070

Subsystem: Ascorbate and aldarate metabolism